One subsystem of AGORA 1.03 Bifidobacterium breve UCC2003 (NCIMB8807), a genome-scale metabolic model of Bifidobacterium breve UCC2003 (NCIMB8807): 3 reactions and 2 genes.

- L-Arogenate + NAD+ ⇌ CO2 + NADH + L-tyrosine in the cytosol. Arogenate dehydrogenase (NAD+), encoded by 326426.7.peg.1319.
- L-Arogenate + NADP+ ⇌ CO2 + NADPH + L-tyrosine in the cytosol. Arogenate dehydrogenase (NADP+), encoded by 326426.7.peg.1319.
- 2-Oxoglutarate + L-tyrosine ⇌ 3-(4-hydroxyphenyl)pyruvate + L-glutamate(1-) in the cytosol. Tyrosine Transaminase (EC 2.6.1.1, 2.6.1.5, 2.6.1.57), encoded by 326426.4.peg.1378.

Subsystem: Tyrosine metabolism